Cardiolipin Biosynthesis CL(14:0/i-15:0/i-17:0/23:0) (SMP0277890)

Organism: Mus musculus
Category: Metabolite Pathway / Metabolic

Description
Cardiolipin (CL) is an important component of the inner mitochondrial membrane where it constitutes about 20% of the total lipid composition. It is essential for the optimal function of numerous enzymes that are involved in mitochondrial energy metabolism (Wikipedia). Cardiolipin biosynthesis occurs mainly in the mitochondria, but there also exists an alternative synthesis route for CDP-diacylglycerol that takes place in the endoplasmic reticulum. This second route may supplement this pathway. All membrane-localized enzymes are coloured dark green in the image. First, dihydroxyacetone phosphate (or glycerone phosphate) from glycolysis is used by the cytosolic enzyme glycerol-3-phosphate dehydrogenase [NAD(+)] to synthesize sn-glycerol 3-phosphate. Second, the mitochondrial outer membrane enzyme glycerol-3-phosphate acyltransferase esterifies an acyl-group to the sn-1 position of sn-glycerol 3-phosphate to form 1-acyl-sn-glycerol 3-phosphate (lysophosphatidic acid or LPA). Third, the enzyme 1-acyl-sn-glycerol-3-phosphate acyltransferase converts LPA into phosphatidic acid (PA or 1,2-diacyl-sn-glycerol 3-phosphate) by esterifying an acyl-group to the sn-2 position of the glycerol backbone. PA is then transferred to the inner mitochondrial membrane to continue cardiolipin synthesis. Fourth, magnesium-dependent phosphatidate cytidylyltransferase catalyzes the conversion of PA into CDP-diacylglycerol. Fifth, CDP-diacylglycerol--glycerol-3-phosphate 3-phosphatidyltransferase synthesizes phosphatidylglycerophosphate (PGP). Sixth, phosphatidylglycerophosphatase and protein-tyrosine phosphatase dephosphorylates PGP to form phosphatidylglycerol (PG). Last, cardiolipin synthase catalyzes the synthesis of cardiolipin by transferring a phosphatidyl group from a second CDP-diacylglycerol to PG. It requires a divalent metal cation cofactor.

References
PMID 3027100, PMID 3755721, PMID 3015943, PMID 1721057, PMID 16682971, PMID 16141072